Reactions with no subsystem in Bacillus cereus BAG5O 1
Subsystem of AGORA2 Bacillus cereus BAG5O 1, a genome-scale metabolic model of Bacillus cereus BAG5O 1, version 2.01. It holds 30 reactions and 73 genes.

1. ATP synthase (four protons for one ATP), EC 3.6.3.14
   ADP [cytosol] + 4 H+ [extracellular space] + phosphate [cytosol] → ATP [cytosol] + H2O [cytosol] + 3 H+ [cytosol]
   Genes: unknown gene and IEC_RS22265 and IEC_RS22250 and IEC_RS22255 and (IEC_RS22285 or IEC_RS19725 or IEC_RS01205 or IEC_RS12285) and IEC_RS22260 and unknown genes and (IEC_RS22245 or WP_000847214.1)

2. cytochrome oxidase bd (ubiquinol-8: 2 protons), EC 1.10.3.14
   2 H+ [cytosol] + 0.5 O2 [cytosol] + Ubiquinol-8 [cytosol] → H2O [cytosol] + 2 H+ [extracellular space] + Ubiquinone-8 [cytosol]
   Genes: 1053188.3.1149_17.peg or 1053188.3.1150_19.peg or 1053188.3.4074_17.peg or 1053188.3.4075_19.peg or 1053188.3.4453_17.peg or 1053188.3.4454_19.peg

3. menaquinol oxidase (7:2 protons), EC 1.10.3.12
   4 H+ [cytosol] + Menaquinol 7 [cytosol] + 0.5 O2 [cytosol] → H2O [cytosol] + 4 H+ [extracellular space] + Menaquinone 7 [cytosol]
   Genes: IEC_RS26540 and IEC_RS26535 and IEC_RS26545 and IEC_RS26550

4. Cytochrome-c reductase (menaquinol 7: 3 protons), EC 1.10.2.2
   2 Ferricytochrome c [cytosol] + H+ [cytosol] + Menaquinol 7 [cytosol] ⇌ 2 Ferrocytochrome C [cytosol] + 3 H+ [extracellular space] + Menaquinone 7 [cytosol]
   Genes: IEC_RS03835 and IEC_RS03840 and IEC_RS03845

5. cytochrome-c oxidase (2 protons), EC 1.9.3.1
   2 Ferrocytochrome C + 2 H+ + 0.5 O2 → 2 Ferricytochrome c + H2O  (cytosol)
   Genes: IEC_RS15570 or IEC_RS15555 or IEC_RS15565 or IEC_RS15560

6. cytochrome-c oxidase (H+/e- = 2), EC 1.9.3.1
   2 Ferrocytochrome C [cytosol] + 6 H+ [cytosol] + 0.5 O2 [cytosol] → 2 Ferricytochrome c [cytosol] + H2O [cytosol] + 4 H+ [extracellular space]
   Genes: IEC_RS15560 and IEC_RS15565 and IEC_RS15555 and IEC_RS15570

7. FMNH2-dependent monooxygenase, EC 1.14.14.5
   Reduced FMN + Isethionic acid + O2 → FMN + glycolaldehyde + H2O + H+ + Sulfite  (cytosol)
   Genes: IEC_RS10330 or WP_000404866.1

8. FMNH2-dependent monooxygenase (methanesulfonate), EC 1.14.14.34, 1.14.14.5, 1.14.14.
   Reduced FMN + methanesulfonate + O2 → formaldehyde + FMN + H2O + H+ + Sulfite  (cytosol)
   Genes: IEC_RS10330 or WP_000404866.1

9. FMNH2-dependent monooxygenase (ethanesulfonate)
   ethanesulfonate + Reduced FMN + O2 → Acetaldehyde + FMN + H2O + H+ + Sulfite  (cytosol)
   Genes: IEC_RS10330 or WP_000404866.1

10. FMNH2-dependent monooxygenase (butanesulfonate), EC 1.14.14.5
   butanesulfonate + Reduced FMN + O2 → Butanal + FMN + H2O + H+ + Sulfite  (cytosol)
   Genes: WP_000404866.1 or IEC_RS10330

11. FMN-dependent monooxygenase (hexanesulfonate)
   Reduced FMN + hexanesulfonate + O2 → FMN + H2O + H+ + hexanal + Sulfite  (cytosol)
   Genes: IEC_RS10330 or WP_000404866.1

12. FMNH2-dependent monooxygenase (sulfoacetate)
   Reduced FMN + O2 + sulfoacetate → FMN + glyoxylate + H2O + H+ + Sulfite  (cytosol)
   Genes: WP_000404866.1 or IEC_RS10330

13. Fe2 NAD oxidoreductase
   2 Fe2+ + H+ + NAD+ ⇌ 2 Fe3+ + NADH  (cytosol)
   Genes: IEC_RS21100 or IEC_RS06015

14. bio1
   0.0079397 10-Formyltetrahydrofolate + 0.0079397 2-Demethylmenaquinone 8 + 0.0079397 5-Methyltetrahydrofolate + 0.0079397 acyl carrier protein + 0.0018061 Peptidoglycan polymer (n subunits) + 0.0079397 Adenosylcobalamin + 0.0018061 Anteisoheptadecanoyllipoteichoic acid (n=24), linked, unsubstituted + 0.0018061 Anteisoheptadecanoyllipoteichoic acid (n=24), linked, N-acetyl-D-glucosamine + 0.0018061 Anteisoheptadecanoyllipoteichoic acid (n=24), linked, D-alanine substituted + 0.0018061 Anteisoheptadecanoyllipoteichoic acid (n=24), linked, glucose substituted + 0.26756 L-alanine + 0.0079397 S-Adenosyl-L-methionine + 0.1934 L-arginine + 0.14833 L-asparagine + 0.14833 L-aspartate + 41.2914 ATP + 0.0079397 calcium(2+) + 0.0079397 Chloride + 0.0085871 cardiolipin (tetraoctadecanoyl, n-C18:0) + 0.0085871 cardiolipin (14-methyl-hexadecanoyl, anteiso-C17) + 0.0085871 cardiolipin (15-methyl-hexadecanoyl, iso-C17) + 0.0079397 CoA + 0.0079397 Co2+ + 0.026124 CTP + 0.0079397 Cu2+ + 0.056954 L-cysteine + 0.017255 dATP + 0.0096221 dCTP + 0.0096221 dGTP + DNA replication + 0.017255 dTTP + 0.0079397 FAD + 0.0079397 Fe2+ + 0.0079397 Fe3+ + 0.261 L-glutamine + 0.261 L-glutamate + 0.40933 Glycine + 0.0018061 glycerol teichoic acid (n=45), linked, unsubstituted + 0.0018061 glycerol teichoic acid (n=45), linked, D-ala substituted + 0.0018061 glycerol teichoic acid (n=45), linked, glucose substituted + 0.0079397 Reduced glutathione + 0.042403 GTP + 41.257 H+ + 0.081948 L-histidine + 0.0018061 Isoheptadecanoyllipoteichoic acid (n=24), linked, unsubstituted + 0.0018061 Isoheptadecanoyllipoteichoic acid (n=24), linked, N-acetyl-D-glucosamine + 0.0018061 Isoheptadecanoyllipoteichoic acid (n=24), linked, D-alanine substituted + 0.0018061 Isoheptadecanoyllipoteichoic acid (n=24), linked, glucose substituted + 0.27043 L-isoleucine + 0.0079397 potassium + 0.34746 L-leucine + 0.3237 L-lysine + 0.1135 L-methionine + 0.0079397 magnesium + 0.0079397 Mn2+ + 0.0079397 Menaquinone 8 + 0.0079397 NAD+ + 0.0079397 NADP+ + 0.0085871 phosphatidylethanolamine (dioctadecanoyl, n-C18:0) + 0.0085871 Phosphatidylethanolamine (14-methyl-hexadecanoyl, anteiso-C17) + 0.0085871 Phosphatidylethanolamine (15-methyl-hexadecanoyl, iso-C17) + 0.0085871 Phosphatidylglycerol (dioctadecanoyl, n-C18:0) + 0.0085871 Phosphatidylglycerol (14-methyl-hexadecanoyl, anteiso-C17) + 0.0085871 Phosphatidylglycerol (15-methyl-hexadecanoyl, iso-C17) + 0.17619 L-phenylalanine + 0.0079397 Protoheme + 0.16103 L-proline + Protein biosynthesis + 0.0079397 Putrescine + 0.0079397 Pyridoxal 5-phosphate + 0.0079397 Ubiquinone-8 + 0.0079397 Riboflavin + RNA transcription + 0.21675 L-serine + 0.0079397 Siroheme + 0.0079397 sulfate + 0.0079397 Spermidine + 0.0018061 Stearoyllipoteichoic acid (n=24), linked, unsubstituted + 0.0018061 Stearoyllipoteichoic acid (n=24), linked, N-acetyl-D-glucosamine + 0.0018061 Stearoyllipoteichoic acid (n=24), linked, D-alanine substituted + 0.0018061 Stearoyllipoteichoic acid (n=24), linked, glucose substituted + 0.0018061 minor teichoic acid (acetylgalactosamine glucose phosphate, n=30) + 0.0079397 5,6,7,8-Tetrahydrofolate + 0.0079397 Thiamine diphosphate + 0.18684 L-threonine + 0.054496 L-tryptophan + 0.11104 L-tyrosine + 0.0018061 Undecaprenyl diphosphate + 0.001806 UDP-D-glucuronate + 0.028225 UTP + 0.30772 L-valine + 0.0079397 Zinc → 0.0072242 Peptidoglycan polymer (n-1 subunits) + 41.257 ADP + 0.0079397 apoprotein + Produced biomass + 0.0079397 Cobinamide + 0.0079397 5,6-Dimethylbenzimidazole + 45.354 H2O + 41.2491 phosphate + 0.1849 Diphosphate  (cytosol)

15. flavin reductase (NAD), EC 1.5.1.36, 1.5.1.41
   H+ + NADH + Riboflavin → NAD+ + Reduced riboflavin  (cytosol)
   Genes: IEC_RS16780

16. frdo, EC 1.18.1.2
   Reduced ferredoxin + NADP+ → Oxidized ferredoxin + H+ + NADPH  (cytosol)
   Genes: WP_000829781.1 or WP_001078287.1

17. hydrogenase (ubiquinone-8: 2 protons), EC 1.12.99.6
   Hydrogen [cytosol] + 2 H+ [cytosol] + Ubiquinone-8 [cytosol] → 2 H+ [extracellular space] + Ubiquinol-8 [cytosol]
   Genes: (IEC_RS19860 or WP_001286182.1 or WP_000381963.1 or IEC_RS05675 or WP_000448866.1 or IEC_RS21805) and unknown genes

18. NADH dehydrogenase (ubiquinone-8 ), EC 1.6.5.3
   H+ + NADH + Ubiquinone-8 → NAD+ + Ubiquinol-8  (cytosol)
   Genes: (WP_000856608.1 or WP_000215895.1 or WP_000682063.1 or WP_000952880.1 or IEC_RS20590 or IEC_RS21195 or WP_001110251.1 or IEC_RS02455 or IEC_RS20530) or IEC_RS11350

19. NADH dehydrogenase (ubiquinone-8 & 3.5 protons), EC 1.6.5.3
   4.5 H+ [cytosol] + NADH [cytosol] + Ubiquinone-8 [cytosol] → 3.5 H+ [extracellular space] + NAD+ [cytosol] + Ubiquinol-8 [cytosol]
   Genes: (WP_001175563.1 or IEC_RS06075) or (IEC_RS22200 and IEC_RS22225 and IEC_RS22190 and unknown genes and IEC_RS22220 and IEC_RS22195 and unknown genes and IEC_RS22175 and IEC_RS22185 and IEC_RS22170 and IEC_RS22205 and IEC_RS22180)

20. NADH dehydrogenase (demethylmenaquinone-8 & 2.8 protons), EC 1.6.5.3
   2-Demethylmenaquinone 8 [cytosol] + 3.8 H+ [cytosol] + NADH [cytosol] → 2-Demethylmenaquinol 8 [cytosol] + 2.8 H+ [extracellular space] + NAD+ [cytosol]
   Genes: WP_001175563.1 or IEC_RS06075

21. NADH dehydrogenase (demethylmenaquinone-8 & 0 protons), EC 1.6.5.3
   2-Demethylmenaquinone 8 + H+ + NADH → 2-Demethylmenaquinol 8 + NAD+  (cytosol)
   Genes: (IEC_RS02455 or IEC_RS20530 or WP_000215895.1 or WP_000856608.1 or WP_000682063.1 or WP_000952880.1 or IEC_RS20590 or IEC_RS21195 or WP_001110251.1) or IEC_RS11350

22. Nitrate reductase (Ubiquinol-8), EC 1.7.99.4
   2 H+ [cytosol] + Nitrate [cytosol] + Ubiquinol-8 [cytosol] → H2O [cytosol] + 2 H+ [extracellular space] + Nitrite [cytosol] + Ubiquinone-8 [cytosol]
   Genes: 1053188.3.1321_1.peg or 1053188.3.1322_2.peg or 1053188.3.1323_4.peg or 1053188.3.1324_3.peg

23. nitrite Reductase (NADH), EC 1.7.1.15
   5 H+ + 3 NADH + Nitrite → 2 H2O + 3 NAD+ + Ammonium  (cytosol)
   Genes: 1053188.3.1336_52.peg or 1053188.3.1337_49.peg

24. Nitrite reductase (NADP), EC 1.7.1.4
   5 H+ + 3 NADPH + Nitrite → 2 H2O + 3 NADP+ + Ammonium  (cytosol)
   Genes: 1053188.3.1336_52.peg or 1053188.3.1337_49.peg

25. sn-glycerol 3-phosphate:quinone oxidoreductase
   Glycerol 3-phosphate + Chinone ⇌ Dihydroxyacetone phosphate + Hydroquinone  (cytosol)
   Genes: WP_000672820.1

26. Cytochrome oxidase, proton pump (Menaquinol), EC 1.10.3.12
   4 H+ [cytosol] + Menaquinol 8 [cytosol] + 0.5 O2 [cytosol] → H2O [cytosol] + 4 H+ [extracellular space] + Menaquinone 8 [cytosol]
   Genes: 1053188.3.3203_8.peg or 1053188.3.3204_7.peg or 1053188.3.3205_6.peg or 1053188.3.3206_5.peg

27. NADH dehydrogenase (menaquinone-8 & 0 protons), EC 1.6.5.3
   H+ + Menaquinone 8 + NADH → Menaquinol 8 + NAD+  (cytosol)
   Genes: (IEC_RS02455 or IEC_RS20530 or WP_000215895.1 or WP_000856608.1 or WP_001110251.1 or IEC_RS21195 or WP_000952880.1 or WP_000682063.1 or IEC_RS20590) or IEC_RS11350

28. cytochrome oxidase bd (menaquinol-8: 2 protons), EC 1.10.3.12
   2 H+ [cytosol] + Menaquinol 8 [cytosol] + 0.5 O2 [cytosol] → H2O [cytosol] + 2 H+ [extracellular space] + Menaquinone 8 [cytosol]
   Genes: 1053188.3.1149_17.peg or 1053188.3.1150_19.peg or 1053188.3.4074_17.peg or 1053188.3.4075_19.peg or 1053188.3.4453_17.peg or 1053188.3.4454_19.peg

29. NADH dehydrogenase (menaquinone-8 & 2 protons), EC 1.6.5.3
   3 H+ [cytosol] + Menaquinone 8 [cytosol] + NADH [cytosol] → 2 H+ [extracellular space] + Menaquinol 8 [cytosol] + NAD+ [cytosol]
   Genes: IEC_RS06075 or WP_001175563.1

30. Nitrate reductase (Menaquinol-8), EC 1.7.99.4
   2 H+ [cytosol] + Menaquinol 8 [cytosol] + Nitrate [cytosol] → H2O [cytosol] + 2 H+ [extracellular space] + Menaquinone 8 [cytosol] + Nitrite [cytosol]
   Genes: 1053188.3.1321_1.peg or 1053188.3.1322_2.peg or 1053188.3.1323_4.peg or 1053188.3.1324_3.peg

Genes: IEC_RS22265, IEC_RS22250, IEC_RS22255, IEC_RS22285, IEC_RS19725, IEC_RS01205, IEC_RS12285, IEC_RS22260, IEC_RS22245, WP_000847214.1, IEC_RS15570, IEC_RS15555, IEC_RS15565, IEC_RS15560, IEC_RS03835, IEC_RS03840, IEC_RS03845, 1053188.3.3203_8.peg, 1053188.3.3204_7.peg, 1053188.3.3205_6.peg, 1053188.3.3206_5.peg, 1053188.3.1149_17.peg, 1053188.3.1150_19.peg, 1053188.3.4074_17.peg, 1053188.3.4075_19.peg, 1053188.3.4453_17.peg, 1053188.3.4454_19.peg, IEC_RS26540, IEC_RS26535, IEC_RS26545, IEC_RS26550, IEC_RS10330, WP_000404866.1, IEC_RS21100, IEC_RS06015, IEC_RS16780, WP_000829781.1, WP_001078287.1, IEC_RS19860, WP_001286182.1, WP_000381963.1, IEC_RS05675, WP_000448866.1, IEC_RS21805, IEC_RS02455, IEC_RS20530, WP_000215895.1, WP_000856608.1, WP_001110251.1, IEC_RS21195, WP_000952880.1, WP_000682063.1, IEC_RS20590, IEC_RS11350, WP_001175563.1, IEC_RS06075, IEC_RS22200, IEC_RS22225, IEC_RS22190, IEC_RS22220, IEC_RS22195, IEC_RS22175, IEC_RS22185, IEC_RS22170, IEC_RS22205, IEC_RS22180, 1053188.3.1321_1.peg, 1053188.3.1322_2.peg, 1053188.3.1323_4.peg, 1053188.3.1324_3.peg, 1053188.3.1336_52.peg, 1053188.3.1337_49.peg, WP_000672820.1